A KEGG organism pathway
Organism: Streptococcus suis JS14 (serotype 14) (Prokaryotes > Bacteria > Bacilli > Streptococcus)
The steps and any description are KEGG's general ones. This genome's genes are matched to them by orthology.

Reaction sequence 1
1. beta-D-Glucose 6-phosphate <=> D-Glucono-1,5-lactone 6-phosphate. beta-D-Glucose 6-phosphate + NADP+ <=> D-Glucono-1,5-lactone 6-phosphate + NADPH + H+ (R02736, EC 1.1.1.363, 1.1.1.49). Catalysed by glucose-6-phosphate 1-dehydrogenase: SSUJS14_1153. Alternatively: beta-D-Glucose 6-phosphate + NAD+ <=> D-Glucono-1,5-lactone 6-phosphate + NADH + H+ (R10907, EC 1.1.1.363). Catalysed by glucose-6-phosphate 1-dehydrogenase: SSUJS14_1153.
2. D-Glucono-1,5-lactone 6-phosphate <=> 6-Phospho-D-gluconate. D-Glucono-1,5-lactone 6-phosphate + H2O <=> 6-Phospho-D-gluconate (R02035, EC 3.1.1.31). Catalysed by 6-phosphogluconolactonase: SSUJS14_1465.
3. 6-Phospho-D-gluconate <=> D-Ribulose 5-phosphate. 6-Phospho-D-gluconate + NADP+ <=> D-Ribulose 5-phosphate + CO2 + NADPH + H+ (R01528, EC 1.1.1.44). Catalysed by 6-phosphogluconate dehydrogenase: SSUJS14_1700. Alternatively: 6-Phospho-D-gluconate + NAD+ <=> D-Ribulose 5-phosphate + CO2 + NADH + H+ (R10221, EC 1.1.1.343). Catalysed by 6-phosphogluconate dehydrogenase: SSUJS14_1700.
4. D-Ribulose 5-phosphate <=> D-Xylulose 5-phosphate (R01529, EC 5.1.3.1). Catalysed by ribulose-phosphate 3-epimerase: SSUJS14_1954.
5. From the product of step 3: D-Ribulose 5-phosphate <=> D-Ribose 5-phosphate. D-Ribose 5-phosphate <=> D-Ribulose 5-phosphate (R01056, EC 5.3.1.6). Catalysed by ribose 5-phosphate isomerase A: SSUJS14_1419.
6. D-Ribose 5-phosphate + D-Xylulose 5-phosphate <=> Sedoheptulose 7-phosphate + D-Glyceraldehyde 3-phosphate. Sedoheptulose 7-phosphate + D-Glyceraldehyde 3-phosphate <=> D-Ribose 5-phosphate + D-Xylulose 5-phosphate (R01641, EC 2.2.1.1). Catalysed by transketolase: SSUJS14_0186, SSUJS14_0187, SSUJS14_2009.
7. Sedoheptulose 7-phosphate + D-Glyceraldehyde 3-phosphate <=> D-Erythrose 4-phosphate + D-Fructose 6-phosphate (R08575, EC 2.2.1.2). Catalysed by transaldolase: SSUJS14_0802.
8. D-Erythrose 4-phosphate + D-Xylulose 5-phosphate <=> D-Fructose 6-phosphate + D-Glyceraldehyde 3-phosphate. D-Fructose 6-phosphate + D-Glyceraldehyde 3-phosphate <=> D-Erythrose 4-phosphate + D-Xylulose 5-phosphate (R01067, EC 2.2.1.1). Catalysed by transketolase: SSUJS14_0186, SSUJS14_0187, SSUJS14_2009.
9. D-Fructose 6-phosphate <=> alpha-D-Glucose 6-phosphate. alpha-D-Glucose 6-phosphate <=> D-Fructose 6-phosphate (R13199, EC 5.3.1.9). Catalysed by glucose-6-phosphate isomerase: pgi (SSUJS14_2006).
10. alpha-D-Glucose 6-phosphate <=> beta-D-Glucose 6-phosphate (R02739, EC 5.3.1.9). Catalysed by glucose-6-phosphate isomerase: pgi.

Reaction sequence 2
1. Ascorbate <=> L-Ascorbate 6-phosphate. Protein N(pi)-phospho-L-histidine + Ascorbate <=> Protein histidine + L-Ascorbate 6-phosphate (R07671, EC 2.7.1.194). Catalysed by ascorbate PTS system EIIA or EIIAB component: SSUJS14_2016; ascorbate PTS system EIIB component: SSUJS14_0184, SSUJS14_2017; ascorbate PTS system EIIC component: ulaA (SSUJS14_0185), SSUJS14_2018.
2. L-Ascorbate 6-phosphate <=> 3-Dehydro-L-gulonate 6-phosphate. L-Ascorbate 6-phosphate + H2O <=> 3-Dehydro-L-gulonate 6-phosphate (R07677, EC 3.1.1.-). Catalysed by L-ascorbate 6-phosphate lactonase: SSUJS14_2010.
3. 3-Dehydro-L-gulonate 6-phosphate <=> L-Xylulose 5-phosphate. 3-Dehydro-L-gulonate 6-phosphate + H+ <=> L-Xylulose 5-phosphate + CO2 (R07125, EC 4.1.1.85). Catalysed by 3-dehydro-L-gulonate-6-phosphate decarboxylase: ulaD (SSUJS14_2015).
4. L-Xylulose 5-phosphate <=> L-Ribulose 5-phosphate. L-Ribulose 5-phosphate <=> L-Xylulose 5-phosphate (R03244, EC 5.1.3.22). Catalysed by L-ribulose-5-phosphate 3-epimerase: SSUJS14_2014.
5. L-Ribulose 5-phosphate <=> D-Xylulose 5-phosphate (R05850, EC 5.1.3.4). Catalysed by L-ribulose-5-phosphate 4-epimerase: araD (SSUJS14_2013).

Reaction sequence 3
1. Acetyl-CoA <=> Acetyl phosphate. Acetyl-CoA + Orthophosphate <=> CoA + Acetyl phosphate (R00230, EC 2.3.1.8). Catalysed by phosphate acetyltransferase: eutD (SSUJS14_1038).
2. Acetyl phosphate <=> Acetate. ATP + Acetate <=> ADP + Acetyl phosphate (R00315, EC 2.7.2.1). Catalysed by acetate kinase: ackA (SSUJS14_0134).

Reaction sequence 4 (genes listed for only part of it)
1. CO2 + D-Ribulose 1,5-bisphosphate <=> 3-Phospho-D-glycerate. Reaction R00024. No gene is listed for this step.
2. 3-Phospho-D-glycerate <=> 3-Phospho-D-glyceroyl phosphate. ATP + 3-Phospho-D-glycerate <=> ADP + 3-Phospho-D-glyceroyl phosphate (R01512, EC 2.7.2.3). Catalysed by phosphoglycerate kinase: pgk (SSUJS14_0154).
3. 3-Phospho-D-glyceroyl phosphate <=> D-Glyceraldehyde 3-phosphate. D-Glyceraldehyde 3-phosphate + Orthophosphate + NAD+ <=> 3-Phospho-D-glyceroyl phosphate + NADH + H+ (R01061, EC 1.2.1.12). Catalysed by glyceraldehyde 3-phosphate dehydrogenase (phosphorylating): plr (SSUJS14_0153).
4. D-Glyceraldehyde 3-phosphate <=> Glycerone phosphate (R01015, EC 5.3.1.1). Catalysed by triosephosphate isomerase (TIM): tpiA (SSUJS14_0495).
5. D-Glyceraldehyde 3-phosphate + Glycerone phosphate <=> D-Fructose 1,6-bisphosphate. D-Fructose 1,6-bisphosphate <=> Glycerone phosphate + D-Glyceraldehyde 3-phosphate (R01068, EC 4.1.2.13). Catalysed by fructose-bisphosphate aldolase, class II: SSUJS14_0320.
6. D-Fructose 1,6-bisphosphate <=> D-Fructose 6-phosphate. Reaction R00762. No gene is listed for this step.
7. D-Fructose 6-phosphate + D-Glyceraldehyde 3-phosphate <=> D-Erythrose 4-phosphate + D-Xylulose 5-phosphate. Reaction R01067 (SSUJS14_0186, SSUJS14_0187, SSUJS14_2009), as in step 8 of reaction sequence 1.
8. D-Erythrose 4-phosphate + Glycerone phosphate <=> Sedoheptulose 1,7-bisphosphate. Sedoheptulose 1,7-bisphosphate <=> Glycerone phosphate + D-Erythrose 4-phosphate (R01829, EC 4.1.2.13). Catalysed by fructose-bisphosphate aldolase, class II: SSUJS14_0320.
9. From the product of step 7: D-Erythrose 4-phosphate + D-Fructose 6-phosphate <=> Sedoheptulose 7-phosphate + D-Glyceraldehyde 3-phosphate. Reaction R08575 (SSUJS14_0802), as in step 7 of reaction sequence 1.
10. From the product of step 8: Sedoheptulose 1,7-bisphosphate <=> Sedoheptulose 7-phosphate. Reaction R01845. No gene is listed for this step.
11. Sedoheptulose 7-phosphate + D-Glyceraldehyde 3-phosphate <=> D-Ribose 5-phosphate + D-Xylulose 5-phosphate. Reaction R01641 (SSUJS14_0186, SSUJS14_0187, SSUJS14_2009), as in step 6 of reaction sequence 1.
12. D-Ribose 5-phosphate <=> D-Ribulose 5-phosphate. Reaction R01056 (SSUJS14_1419), as in step 5 of reaction sequence 1.
13. From the product of step 11: D-Xylulose 5-phosphate <=> D-Ribulose 5-phosphate. Reaction R01529 (SSUJS14_1954), as in step 4 of reaction sequence 1.
14. D-Ribulose 5-phosphate <=> D-Ribulose 1,5-bisphosphate. Reaction R01523. No gene is listed for this step.

Reaction sequence 5 (genes listed for only part of it)
1. D-Gluconic acid <=> 2-Dehydro-3-deoxy-D-gluconate. Reaction R01538. No gene is listed for this step.
2. 2-Dehydro-3-deoxy-D-gluconate <=> 2-Dehydro-3-deoxy-6-phospho-D-gluconate. ATP + 2-Dehydro-3-deoxy-D-gluconate <=> ADP + 2-Dehydro-3-deoxy-6-phospho-D-gluconate (R01541, EC 2.7.1.45). Catalysed by 2-dehydro-3-deoxygluconokinase: SSUJS14_1134, SSUJS14_1190.
3. 2-Dehydro-3-deoxy-6-phospho-D-gluconate <=> D-Glyceraldehyde 3-phosphate + Pyruvate (R05605, EC 4.1.2.14). Catalysed by 2-dehydro-3-deoxyphosphogluconate aldolase / (4S)-4-hydroxy-2-oxoglutarate aldolase: SSUJS14_1131, SSUJS14_1189.
4. D-Glyceraldehyde 3-phosphate <=> 3-Phospho-D-glyceroyl phosphate. Reaction R01061 (plr), as in step 3 of reaction sequence 4.
5. 3-Phospho-D-glyceroyl phosphate <=> 3-Phospho-D-glycerate. Reaction R01512 (pgk), as in step 2 of reaction sequence 4.

Further reactions
Acetyl-CoA <=> Malonyl-CoA. ATP + Acetyl-CoA + HCO3- <=> ADP + Orthophosphate + Malonyl-CoA (R00742, EC 6.4.1.2). Catalysed by acetyl-CoA carboxylase, biotin carboxylase subunit: SSUJS14_1758; acetyl-CoA carboxylase carboxyl transferase subunit alpha: SSUJS14_1756; acetyl-CoA carboxylase carboxyl transferase subunit beta: SSUJS14_1757; acetyl-CoA carboxylase biotin carboxyl carrier protein: SSUJS14_1760.
Acetoacetyl-CoA <=> Acetyl-CoA. 2 Acetyl-CoA <=> CoA + Acetoacetyl-CoA (R00238, EC 2.3.1.9). Catalysed by acetyl-CoA C-acetyltransferase: SSUJS14_1611.
2-Hydroxymuconate <=> gamma-Oxalocrotonate (R03966, EC 5.3.2.6). Catalysed by 4-oxalocrotonate tautomerase: SSUJS14_0925.
Acetaldehyde <=> Acetyl-CoA. Acetaldehyde + CoA + NAD+ <=> Acetyl-CoA + NADH + H+ (R00228, EC 1.2.1.10). Catalysed by acetaldehyde dehydrogenase / alcohol dehydrogenase: SSUJS14_0267.
2-Hydroxy-5-methyl-cis,cis-muconate <=> 2-Oxo-5-methyl-cis-muconate (R05389, EC 5.3.2.6). Catalysed by 4-oxalocrotonate tautomerase: SSUJS14_0925.
Phosphoenolpyruvate <=> Oxaloacetate. Orthophosphate + Oxaloacetate <=> H2O + Phosphoenolpyruvate + CO2 (R00345, EC 4.1.1.31). Catalysed by phosphoenolpyruvate carboxylase: SSUJS14_0491.
2-Oxoglutarate <=> Isocitrate. Isocitrate + NADP+ <=> 2-Oxoglutarate + CO2 + NADPH + H+ (R00267, EC 1.1.1.42). Catalysed by isocitrate dehydrogenase: SSUJS14_1168.
Isocitrate <=> cis-Aconitate. Isocitrate <=> cis-Aconitate + H2O (R01900, EC 4.2.1.3). Catalysed by aconitate hydratase A / 2-methylisocitrate dehydratase: SSUJS14_1170.
cis-Aconitate <=> Citrate. Citrate <=> cis-Aconitate + H2O (R01325, EC 4.2.1.3). Catalysed by aconitate hydratase A / 2-methylisocitrate dehydratase: SSUJS14_1170.
Oxaloacetate + Acetyl-CoA <=> Citrate. Citrate + CoA <=> Acetyl-CoA + H2O + Oxaloacetate (R00351, EC 2.3.3.5). Catalysed by 2-methylcitrate synthase: SSUJS14_1169.
Isocitrate <=> Oxalosuccinate. Isocitrate + NADP+ <=> Oxalosuccinate + NADPH + H+ (R01899, EC 1.1.1.42). Catalysed by isocitrate dehydrogenase: SSUJS14_1168.
Oxalosuccinate <=> 2-Oxoglutarate. Oxalosuccinate <=> 2-Oxoglutarate + CO2 (R00268, EC 1.1.1.42). Catalysed by isocitrate dehydrogenase: SSUJS14_1168.
2-Oxoglutarate <=> L-Glutamate. L-Glutamate + NADP+ + H2O <=> 2-Oxoglutarate + Ammonia + NADPH + H+ (R00248, EC 1.4.1.4). Catalysed by glutamate dehydrogenase (NADP+): SSUJS14_0239.
Glycine <=> L-Serine. 5,10-Methylenetetrahydrofolate + Glycine + H2O <=> Tetrahydrofolate + L-Serine (R00945, EC 2.1.2.1). Catalysed by glycine hydroxymethyltransferase: glyA (SSUJS14_0933).
D-Glycerate <=> 2-Phospho-D-glycerate. D-Glycerate + ATP <=> 2-Phospho-D-glycerate + ADP (R08572, EC 2.7.1.165). Catalysed by glycerate 2-kinase: SSUJS14_1474.
2-Phospho-D-glycerate <=> Phosphoenolpyruvate. 2-Phospho-D-glycerate <=> Phosphoenolpyruvate + H2O (R00658, EC 4.2.1.11). Catalysed by enolase 1/2/3: eno (SSUJS14_1470).
Formate + Tetrahydrofolate <=> 10-Formyltetrahydrofolate. Tetrahydrofolate + Formate + ATP <=> ADP + Orthophosphate + 10-Formyltetrahydrofolate (R00943, EC 6.3.4.3). Catalysed by formate--tetrahydrofolate ligase: SSUJS14_0779.
10-Formyltetrahydrofolate <=> 5,10-Methenyltetrahydrofolate. 5,10-Methenyltetrahydrofolate + H2O <=> 10-Formyltetrahydrofolate + H+ (R01655, EC 3.5.4.9). Catalysed by methylenetetrahydrofolate dehydrogenase (NADP+) / methenyltetrahydrofolate cyclohydrolase: SSUJS14_0461.
5,10-Methenyltetrahydrofolate <=> 5,10-Methylenetetrahydrofolate. 5,10-Methylenetetrahydrofolate + NADP+ <=> 5,10-Methenyltetrahydrofolate + NADPH (R01220, EC 1.5.1.5). Catalysed by methylenetetrahydrofolate dehydrogenase (NADP+) / methenyltetrahydrofolate cyclohydrolase: SSUJS14_0461.
5,10-Methylenetetrahydrofolate <=> 5-Methyltetrahydrofolate. 5-Methyltetrahydrofolate + NAD+ <=> 5,10-Methylenetetrahydrofolate + NADH + H+ (R07168, EC 1.5.1.54). Catalysed by methylenetetrahydrofolate reductase (NADH): SSUJS14_1739.
L-Aspartate <=> 4-Phospho-L-aspartate. ATP + L-Aspartate <=> ADP + 4-Phospho-L-aspartate (R00480, EC 2.7.2.4). Catalysed by aspartate kinase: SSUJS14_1770.
4-Phospho-L-aspartate <=> L-Aspartate 4-semialdehyde. L-Aspartate 4-semialdehyde + Orthophosphate + NADP+ <=> 4-Phospho-L-aspartate + NADPH + H+ (R02291, EC 1.2.1.11). Catalysed by aspartate-semialdehyde dehydrogenase: SSUJS14_0805.
D-Galacturonate <=> D-Tagaturonate (R01983, EC 5.3.1.12). Catalysed by glucuronate isomerase: SSUJS14_1130.
D-Fructose 6-phosphate <=> D-Fructose 1,6-bisphosphate. ATP + D-Fructose 6-phosphate <=> ADP + D-Fructose 1,6-bisphosphate (R00756, EC 2.7.1.11). Catalysed by 6-phosphofructokinase 1: SSUJS14_0506.
(Z)-But-2-ene-1,2,3-tricarboxylate <=> (2S,3R)-3-Hydroxybutane-1,2,3-tricarboxylate. (2S,3R)-3-Hydroxybutane-1,2,3-tricarboxylate <=> (Z)-But-2-ene-1,2,3-tricarboxylate + H2O (R04425, EC 4.2.1.99). Catalysed by aconitate hydratase A / 2-methylisocitrate dehydratase: SSUJS14_1170.
Pyruvate <=> Phosphoenolpyruvate. ATP + Pyruvate <=> ADP + Phosphoenolpyruvate (R00200, EC 2.7.1.40). Catalysed by pyruvate kinase: SSUJS14_0507.
Pyruvate <=> Acetyl-CoA. Pyruvate + CoA + NAD+ <=> Acetyl-CoA + CO2 + NADH + H+ (R00209, EC 1.2.1.104). Catalysed by pyruvate dehydrogenase E1 component subunit alpha: SSUJS14_1799; pyruvate dehydrogenase E1 component subunit beta: SSUJS14_1798; dihydrolipoyl dehydrogenase: SSUJS14_1796; pyruvate dehydrogenase E2 component (dihydrolipoyllysine-residue acetyltransferase): SSUJS14_1797.
Pyruvate <=> Acetyl-CoA. Acetyl-CoA + Formate <=> CoA + Pyruvate (R00212, EC 2.3.1.54). Catalysed by formate C-acetyltransferase: SSUJS14_0195.
2-Oxoglutarate <=> Succinyl-CoA. 2-Oxoglutarate + CoA + NAD+ <=> Succinyl-CoA + CO2 + NADH + H+ (R08549, EC 1.2.1.105). Catalysed by dihydrolipoyl dehydrogenase: SSUJS14_1796.
3-Phospho-D-glycerate <=> 3-Phosphonooxypyruvate. 3-Phospho-D-glycerate + NAD+ <=> 3-Phosphonooxypyruvate + NADH + H+ (R01513, EC 1.1.1.95). Catalysed by D-3-phosphoglycerate dehydrogenase / 2-oxoglutarate reductase: SSUJS14_0756.
D-Ribose 5-phosphate <=> 5-Phospho-alpha-D-ribose 1-diphosphate. ATP + D-Ribose 5-phosphate <=> AMP + 5-Phospho-alpha-D-ribose 1-diphosphate (R01049, EC 2.7.6.1). Catalysed by ribose-phosphate pyrophosphokinase: SSUJS14_0022, SSUJS14_1043.
L-Serine <=> O-Acetyl-L-serine. L-Serine + Acetyl-CoA <=> O-Acetyl-L-serine + CoA (R00586, EC 2.3.1.30). Catalysed by serine O-acetyltransferase: SSUJS14_1885.
Hydrogen sulfide + O-Acetyl-L-serine <=> Acetate + L-Cysteine. O-Acetyl-L-serine + Hydrogen sulfide <=> L-Cysteine + Acetate (R00897, EC 2.5.1.47). Catalysed by cysteine synthase: cysM (SSUJS14_0402).
L-Serine <=> 5,10-Methylenetetrahydromethanopterin. L-Serine + 5,6,7,8-Tetrahydromethanopterin <=> 5,10-Methylenetetrahydromethanopterin + Glycine + H2O (R09099, EC 2.1.2.1). Catalysed by glycine hydroxymethyltransferase: glyA.
2-Phospho-D-glycerate <=> 3-Phospho-D-glycerate (R01518, EC 5.4.2.11). Catalysed by 2,3-bisphosphoglycerate-dependent phosphoglycerate mutase: gpmA (SSUJS14_1610).
alpha-D-Glucose 6-phosphate <=> beta-D-Fructose 6-phosphate (R02740, EC 5.3.1.9). Catalysed by glucose-6-phosphate isomerase: pgi.
L-Aspartate 4-semialdehyde <=> (2S,4S)-4-Hydroxy-2,3,4,5-tetrahydrodipicolinate. L-Aspartate 4-semialdehyde + Pyruvate <=> (2S,4S)-4-Hydroxy-2,3,4,5-tetrahydrodipicolinate + H2O (R10147, EC 4.3.3.7). Catalysed by 4-hydroxy-tetrahydrodipicolinate synthase: SSUJS14_0806.
Ammonia <=> L-Glutamine. ATP + L-Glutamate + Ammonia <=> ADP + Orthophosphate + L-Glutamine (R00253, EC 6.3.1.2). Catalysed by glutamine synthetase: SSUJS14_0157.
Acrylic acid <=> Acrylamide. Acrylic acid + Ammonia <=> Acrylamide + H2O (R05551, EC 3.5.1.4). Catalysed by amidase: SSUJS14_0289.
3'-Phosphoadenylyl sulfate <=> Adenylyl sulfate. 3'-Phosphoadenylyl sulfate + H2O <=> Adenylyl sulfate + Orthophosphate (R00508, EC 3.1.3.7). Catalysed by bifunctional oligoribonuclease and PAP phosphatase NrnA: SSUJS14_1502.
O-Succinyl-L-homoserine + Hydrogen sulfide <=> L-Homocysteine + Succinate (R01288, EC 2.5.1.48). Catalysed by cystathionine gamma-synthase: SSUJS14_1528.
Carbamoyl phosphate <=> Ammonia + CO2. ATP + Ammonia + HCO3- <=> ADP + Carbamoyl phosphate + H2O (R00150, EC 2.7.2.2). Catalysed by carbamate kinase: SSUJS14_0717.
D-Glucose 1-phosphate <=> UDP-glucose. UTP + D-Glucose 1-phosphate <=> Diphosphate + UDP-glucose (R00289, EC 2.7.7.9). Catalysed by UTP--glucose-1-phosphate uridylyltransferase: SSUJS14_1998.
O-Phospho-L-serine <=> L-Serine. O-Phospho-L-serine + H2O <=> L-Serine + Orthophosphate (R00582, EC 3.1.3.3). Catalysed by phosphoserine phosphatase: SSUJS14_1477.
Ethanol <=> Acetaldehyde. Ethanol + NAD+ <=> Acetaldehyde + NADH + H+ (R00754, EC 1.1.1.1). Catalysed by acetaldehyde dehydrogenase / alcohol dehydrogenase: SSUJS14_0267; alcohol dehydrogenase, propanol-preferring: adhA (SSUJS14_0266).
D-Fructose 1-phosphate <=> Glycerone phosphate. D-Fructose 1-phosphate <=> Glycerone phosphate + D-Glyceraldehyde (R02568, EC 4.1.2.13). Catalysed by fructose-bisphosphate aldolase, class II: SSUJS14_0320.
alpha-D-Glucose <=> beta-D-Glucose (R01602, EC 5.1.3.3). Catalysed by aldose 1-epimerase: SSUJS14_0421.
beta-D-Glucose <=> beta-D-Glucose 6-phosphate. ATP + beta-D-Glucose <=> ADP + beta-D-Glucose 6-phosphate (R01600, EC 2.7.1.2). Catalysed by glucokinase: SSUJS14_0914.
alpha-D-Glucose <=> alpha-D-Glucose 6-phosphate. ATP + alpha-D-Glucose <=> ADP + alpha-D-Glucose 6-phosphate (R01786, EC 2.7.1.2). Catalysed by glucokinase: SSUJS14_0914.
D-Glucose 1-phosphate <=> alpha-D-Glucose 6-phosphate (R00959, EC 5.4.2.2). Catalysed by phosphoglucomutase: SSUJS14_0775.
Butanal <=> Butanoyl-CoA. Butanal + CoA + NAD+ <=> Butanoyl-CoA + NADH + H+ (R01172, EC 1.2.1.10). Catalysed by acetaldehyde dehydrogenase / alcohol dehydrogenase: SSUJS14_0267.
Benzoyl phosphate <=> Benzoate. Benzoyl phosphate + H2O <=> Benzoate + Orthophosphate (R01421, EC 3.6.1.7). Catalysed by acylphosphatase: SSUJS14_1683.
D-Glucuronate <=> D-Fructuronate (R01482, EC 5.3.1.12). Catalysed by glucuronate isomerase: SSUJS14_1130.
L-Homoserine <=> O-Phospho-L-homoserine. ATP + L-Homoserine <=> ADP + O-Phospho-L-homoserine (R01771, EC 2.7.1.39). Catalysed by homoserine kinase: SSUJS14_0885.
O-Phospho-L-homoserine <=> L-Threonine. O-Phospho-L-homoserine + H2O <=> L-Threonine + Orthophosphate (R01466, EC 4.2.3.1). Catalysed by threonine synthase: SSUJS14_0268.
L-Threonine <=> Glycine. L-Threonine <=> Glycine + Acetaldehyde (R00751, EC 4.1.2.48). Catalysed by threonine aldolase: SSUJS14_0858.
L-Homoserine <=> L-Aspartate 4-semialdehyde. L-Homoserine + NAD+ <=> L-Aspartate 4-semialdehyde + NADH + H+ (R01773, EC 1.1.1.3). Catalysed by homoserine dehydrogenase: hom (SSUJS14_0884).
L-Homoserine <=> L-Aspartate 4-semialdehyde. L-Homoserine + NADP+ <=> L-Aspartate 4-semialdehyde + NADPH + H+ (R01775, EC 1.1.1.3). Catalysed by homoserine dehydrogenase: hom.
L-Homoserine <=> O-Succinyl-L-homoserine. Succinyl-CoA + L-Homoserine <=> CoA + O-Succinyl-L-homoserine (R01777, EC 2.3.1.46). Catalysed by homoserine O-succinyltransferase/O-acetyltransferase: SSUJS14_1268.
(S)-Lactate <=> Pyruvate. (S)-Lactate + NAD+ <=> Pyruvate + NADH + H+ (R00703, EC 1.1.1.27). Catalysed by L-lactate dehydrogenase: ldh (SSUJS14_1052).
N-Succinyl-LL-2,6-diaminoheptanedioate <=> LL-2,6-Diaminoheptanedioate. N-Succinyl-LL-2,6-diaminoheptanedioate + H2O <=> Succinate + LL-2,6-Diaminoheptanedioate (R02734, EC 3.5.1.18). Catalysed by succinyl-diaminopimelate desuccinylase: SSUJS14_1735.
meso-2,6-Diaminoheptanedioate <=> L-Lysine. meso-2,6-Diaminoheptanedioate <=> L-Lysine + CO2 (R00451, EC 4.1.1.20). Catalysed by diaminopimelate decarboxylase: SSUJS14_1678.
D-Fructose <=> D-Fructose 1-phosphate. Protein N(pi)-phospho-L-histidine + D-Fructose <=> Protein histidine + D-Fructose 1-phosphate (R03232, EC 2.7.1.202). Catalysed by fructose PTS system EIIA component: SSUJS14_0906.
O-Phospho-L-serine <=> 3-Phosphonooxypyruvate. O-Phospho-L-serine + 2-Oxoglutarate <=> 3-Phosphonooxypyruvate + L-Glutamate (R04173, EC 2.6.1.52). Catalysed by phosphoserine aminotransferase: SSUJS14_0754.
2,3,4,5-Tetrahydrodipicolinate <=> N-Succinyl-2-L-amino-6-oxoheptanedioate. Succinyl-CoA + 2,3,4,5-Tetrahydrodipicolinate + H2O <=> CoA + N-Succinyl-2-L-amino-6-oxoheptanedioate (R04365, EC 2.3.1.117). Catalysed by 2,3,4,5-tetrahydropyridine-2,6-dicarboxylate N-succinyltransferase: SSUJS14_2002.
trans-3-Chloro-2-propene-1-ol <=> trans-3-Chloroallyl aldehyde. trans-3-Chloro-2-propene-1-ol + NAD+ <=> trans-3-Chloroallyl aldehyde + NADH + H+ (R05233, EC 1.1.1.1). Catalysed by acetaldehyde dehydrogenase / alcohol dehydrogenase: SSUJS14_0267; alcohol dehydrogenase, propanol-preferring: adhA.
cis-3-Chloro-2-propene-1-ol <=> cis-3-Chloroallyl aldehyde. cis-3-Chloro-2-propene-1-ol + NAD+ <=> cis-3-Chloroallyl aldehyde + NADH + H+ (R05234, EC 1.1.1.1). Catalysed by acetaldehyde dehydrogenase / alcohol dehydrogenase: SSUJS14_0267; alcohol dehydrogenase, propanol-preferring: adhA.
D-Mannonate <=> 2-Dehydro-3-deoxy-D-gluconate. D-Mannonate <=> 2-Dehydro-3-deoxy-D-gluconate + H2O (R05606, EC 4.2.1.8). Catalysed by mannonate dehydratase: uxuA (SSUJS14_1129).
1-Hydroxymethylnaphthalene <=> 1-Naphthaldehyde. 1-Hydroxymethylnaphthalene + NAD+ <=> 1-Naphthaldehyde + NADH + H+ (R06917, EC 1.1.1.1). Catalysed by acetaldehyde dehydrogenase / alcohol dehydrogenase: SSUJS14_0267; alcohol dehydrogenase, propanol-preferring: adhA.
(2-Naphthyl)methanol <=> 2-Naphthaldehyde. (2-Naphthyl)methanol + NAD+ <=> 2-Naphthaldehyde + NADH + H+ (R06927, EC 1.1.1.1). Catalysed by acetaldehyde dehydrogenase / alcohol dehydrogenase: SSUJS14_0267; alcohol dehydrogenase, propanol-preferring: adhA.
2-Phenylacetamide <=> Phenylacetic acid. 2-Phenylacetamide + H2O <=> Phenylacetic acid + Ammonia (R02540, EC 3.5.1.4). Catalysed by amidase: SSUJS14_0289.
Benzamide <=> Benzoate. Benzamide + H2O <=> Benzoate + Ammonia (R05590, EC 3.5.1.4). Catalysed by amidase: SSUJS14_0289.

The pathway described above: Microbial metabolism in diverse environments - Streptococcus suis JS14 (serotype 14)
KEGG pathway sui01120
Class: Pathway map

Modules complete in this genome
Pentose phosphate pathway (Pentose phosphate cycle) (M00004)
Pentose phosphate pathway, oxidative phase, glucose-6P => ribulose-5P (M00006)
Pentose phosphate pathway, non-oxidative phase, fructose-6P => ribose-5P (M00007)
Ascorbate degradation, ascorbate => D-xylulose-5P (M00550)
Phosphate acetyltransferase-acetate kinase pathway, acetyl-CoA => acetate (M00579)
